One subsystem of Shewanella_oneidensis_MR-1_SEED_model (yw595/SEED), a genome-scale metabolic model of Shewanella oneidensis: 8 reactions and 7 genes.
The model file names no subsystems; reactions are grouped by the subsystem or pathway that their identifiers have in BiGG, VMH, KEGG or MetaCyc, so a group may be only a fragment of its pathway.

1. 2-aceto-2-hydroxybutanoate synthase, EC 4.1.3.18
   Pyruvate + H+ + 2-Oxobutyrate → CO2 + 2-Aceto-2-hydroxybutanoate  (cytosol)
   Genes: (peg.2032andpeg.2033)or(peg.3898andpeg.3899)

2. (R)-2,3-Dihydroxy-3-methylpentanoate hydro-lyase, EC 4.2.1.9
   2,3-Dihydroxy-3-methylvalerate → H2O + 3MOP  (cytosol)
   Genes: peg.3897

3. L-Isoleucine:NAD+ oxidoreductase(deaminating), EC 1.4.1.9
   H2O + NAD + L-Isoleucine ⇌ NADH + NH3 + H+ + 3MOP  (cytosol)
   Genes: peg.2356

4. 3-Isopropylmalate:NAD+ oxidoreductase, EC 1.1.1.85
   NAD + 3-Isopropylmalate → NADH + H+ + 2-isopropyl-3-oxosuccinate  (cytosol)
   Genes: peg.3794

5. 2-Oxo-4-methyl-3-carboxypentanoate decarboxylation
   H+ + 2-isopropyl-3-oxosuccinate → CO2 + 4MOP  (cytosol)
   Genes: peg.3794

6. 3-Isopropylmalate hydro-lyase, EC 4.2.1.33
   3-Isopropylmalate ⇌ H2O + 2-Isopropylmaleate  (cytosol)
   Genes: peg.3792andpeg.3793

7. 2-Isopropylmalate hydro-lyase, EC 4.2.1.33
   2-Isopropylmalate ⇌ H2O + 2-Isopropylmaleate  (cytosol)
   Genes: peg.3792andpeg.3793

8. 3-Carboxy-3-hydroxy-4-methylpentanoate 3-methyl-2-oxobutanoate-lyase, EC 4.1.3.12
   H2O + Acetyl-CoA + 3-Methyl-2-oxobutanoate → CoA + H+ + 2-Isopropylmalate  (cytosol)
   Genes: peg.3795

Genes: peg.2032andpeg.2033, peg.3898andpeg.3899, peg.3897, peg.2356, peg.3794, peg.3792andpeg.3793, peg.3795

Subsystem: Valine, leucine and isoleucine biosynthesis